AGORA2 Cutibacterium acnes HL074PA1, a genome-scale metabolic model of Cutibacterium acnes HL074PA1: subsystems with one or two reactions

Carbon fixation pathways in prokaryotes
- 3-hydroxypropanoyl-CoA(4-) <-> H2O + acryloyl-CoA(4-) in the cytosol. 3-Hydroxypropionyl-CoA hydro-lyase, encoded by WP_002515985.1.

Aminobenzoate degradation
- 4-nitrophenyl phosphate(2-) + H2O -> H+ + phosphate + 4-Hydroxynitrobenzene, p-Nitrophenol in the cytosol. 4-Nitrophenyl phosphate phosphohydrolase (EC 3.1.3.1, 3.1.3.2, 3.1.3.41), encoded by WP_002515940.1 or WP_002515873.1 or WP_002513310.1 or WP_002515785.1.

Plant polysaccharide degradation
- Apigenin 7-O-beta-D-glucoside + UDP-apiose <-> Apigenin 7-O-[beta-D-apiosyl-(1->2)-beta-D-glucoside] + H+ + UDP in the cytosol. UDP-apiose:apigenin 7-O-beta-D-glucoside 2-O-beta-D-apiofuranosyltransferase, encoded by HMPREF9574_RS05785.
- H2O + Sucrose -> D-Fructose + D-glucose in the cytosol. sucrose hydrolyzing enzyme (EC 3.2.1.26), encoded by (HMPREF9574_RS10645 or WP_002520218.1) or HMPREF9574_RS01900.

Butanoate metabolism
- crotonoyl-CoA(4-) + H+ + NADH <-> Butanoyl-CoA + NAD+ in the cytosol. acyl-CoA dehydrogenase (butanoyl-CoA) (EC 1.3.8.1), encoded by HMPREF9574_RS02440.
- (R)-Acetoin + CoA + NAD+ <-> Acetaldehyde + Acetyl-CoA + H+ + NADH in the cytosol. acetoin dehydrogenase complex (EC 2.3.1.190), no gene assigned.

Polycyclic aromatic hydrocarbon degradation
- cis-1,2-Anthracenediol + NAD+ <-> 1,2-Anthracenediol + H+ + NADH in the cytosol. anthracene cis-1,2-dihydrodiol:NAD+ 1,2-oxidoreductase, encoded by WP_002520249.1.

Ether lipid metabolism
- Acyl coenzyme A + 1-Alkenylglycerophosphocholine <-> Choline plasmalogen + CoA + H+ in the cytosol. Acyl-CoA:1-O-alk-1-enyl-glycero-3-phosphocholine 2-O-acyltransferase, encoded by WP_002517543.1.

Stilbene, coumarine and lignin synthesis
- cis-beta-D-Glucosyl-2-hydroxycinnamate + H2O -> cis-2-coumarate + D-glucose + H+ in the cytosol. Beta-D-Glucosyl-2-Coumarinate Glucohydrolase (EC 3.2.1.21), encoded by WP_002520480.1 or HMPREF9574_RS05265.

Atrazine degradation
- Biuret + H2O <-> Allophanate + Ammonium in the cytosol. biuret amidohydrolase, encoded by WP_002516961.1 or HMPREF9574_RS10995.
- Biuret + H2O + H+ <-> CO2 + Ammonium + Urea in the cytosol. Biuret amidohydrolase, encoded by WP_002516961.1 or HMPREF9574_RS10995.

C5-branched dibasic acid metabolism
- (3S)-Citryl-CoA <-> Acetyl-CoA + H+ + Oxaloacetate in the cytosol. (3S)-citryl-CoA oxaloacetate-lyase (acetyl-CoA-forming), encoded by HMPREF9574_RS02215 or WP_002517973.1.

Oxidative phosphorylation
- 4 H+ [cytosol] + 0.5 O2 [cytosol] + Ubiquinol-8 [cytosol] -> H2O [cytosol] + 4 H+ [extracellular space] + Ubiquinone-8 [cytosol]. Cytochrome Cbb3 oxidase (Ubiquinol) (EC 1.10.3.10), encoded by 765076.3.2149_5.peg or 765076.3.2150_6.peg or 765076.3.2151_8.peg or 765076.3.2162_7.peg.
- H2O + Diphosphate -> H+ + 2 phosphate in the cytosol. Inorganic Diphosphatase (EC 3.6.1.1), encoded by WP_002512977.1 or HMPREF9574_RS08075.

Cyanoamino acid metabolism
- Cyanoglucoside + H2O <-> Cyanohydrin + D-glucose in the cytosol. Cyanoglycoside glucohydrolase, encoded by WP_002520480.1 or HMPREF9574_RS05265.
- (Z)-Phenylacetaldehyde oxime <-> Benzyl cyanide + H2O in the cytosol. (Z)-phenylacetaldehyde-oxime hydro-lyase, encoded by WP_002517508.1 or WP_002542571.1 or HMPREF9574_RS00055.

Benzoate degradation
- 2-Carboxy-2,5-dihydro-5-oxofuran-2-acetate + H+ -> 5-Oxo-4,5-dihydrofuran-2-acetate + CO2 in the cytosol. 4-carboxymuconolactone decarboxylase (EC 4.1.1.44), encoded by WP_002516614.1.

Toluene degradation
- 4-Methylmuconolactone <-> 3-Methylmuconolactone in the cytosol. 4-Carboxymethyl-4-methylbut-2-en-1,4-olide methylmutase, encoded by WP_002516520.1.

Nicotine degradation
- 2,3-Dimethylmalate <-> Propionate + Pyruvate in the cytosol. 2,3-Dimethylmalate pyruvate-lyase, encoded by WP_002547827.1.

Steroid metabolism
- 11-deoxycorticosterone <-> 20-Hydroxy-3-oxopregn-4-en-21-al in the cytosol. 11-Deoxycorticosterone ketol-isomerase, encoded by HMPREF9574_RS01890 or WP_015588689.1 or HMPREF9574_RS01895.

Alkaloid synthesis
- ecgonine <-> pseudoecgonine in the cytosol. Ecgonine Isomerase, cytoplasmic, encoded by HMPREF9574_RS00040.

Heparan sulfate degradation
- H2O + Lactulose -> D-Fructose + D-Galactose in the cytosol. B-galactosidase (Lactulose), encoded by 765076.3.362_12.peg.

tRNA Charging
- L-Glutamyl-tRNA(Glu) + H+ + NADPH -> L-Glutamate 1-semialdehyde + NADP+ + tRNA (Glu) in the cytosol. glutamyl-tRNA reductase (EC 1.2.1.70), encoded by HMPREF9574_RS07850 or WP_002519990.1.
- ATP + L-glutamate + tRNA (Glu) -> AMP + L-Glutamyl-tRNA(Glu) + Diphosphate in the cytosol. Glutamyl-tRNA synthetase (EC 6.1.1.17), encoded by HMPREF9574_RS08990.

Geraniol degradation
- H2O + NAD+ + trans-Citral <-> Geranic acid + 2 H+ + NADH in the cytosol. geranial:NAD+ oxidoreductase, encoded by HMPREF9574_RS07800 or WP_011183651.1.

Tetrahydrobiopterin metabolism
- GTP + H2O -> 7,8-dihydroneopterin 3-triphosphate(4-) + Formate + H+ in the cytosol. GTP Cyclohydrolase I (EC 3.5.4.16), encoded by 765076.3.725_1.peg.
- 4a-hydroxytetrahydrobiopterin -> 6,7-dihydrobiopterin + H2O in the cytosol. Tetrahydrobiopterin-4A-Carbinolamine Dehydratase, encoded by WP_002517162.1.

Glycosphingolipid metabolism
- gibberellin A1(1-) + H2O -> GA2 + D-Galactose in the cytosol. Beta-Galactosidase (EC 3.2.1.23), encoded by HMPREF9574_RS09760 or WP_002516535.1.

Ascorbate and aldarate metabolism
- L-gulono-1,4-lactone + H2O <-> L-gulonate + H+ in the cytosol. L-Gulono-1,4-lactone lactonohydrolase, encoded by WP_002520081.1 or WP_002534223.1.

Histone phosphorylation
- Protein serine <-> [Protein]-D-serine in the cytosol. [Protein]-L-serine epimerase, encoded by HMPREF9574_RS09875 or WP_002516150.1.

Limonene and pinene degradation
- cis-2-Methyl-5-isopropylhexa-2,5-dienal + H2O + NAD+ <-> cis-2-Methyl-5-isopropylhexa-2,5-dienoic acid + 2 H+ + NADH in the cytosol. cis-2-Methyl-5-isopropylhexa-2,5-dienal dehydrogenase, encoded by HMPREF9574_RS07800 or WP_011183651.1.
- H2O + NAD+ + trans-2-Methyl-5-isopropylhexa-2,5-dienal <-> 2 H+ + NADH + trans-2-Methyl-5-isopropylhexa-2,5-dienoic acid in the cytosol. trans-2-Methyl-5-isopropylhexa-2,5-dienal dehydrogenase, encoded by HMPREF9574_RS07800 or WP_011183651.1.

Nitrogen metabolism
- Ferricytochrome c + H2O + Nitric oxide <-> Ferrocytochrome C + 2 H+ + Nitrite in the cytosol. Cytochrome cd1 nitrite reductase (EC:1.7.2.1), encoded by 765076.3.2281_43.peg.

Oxalate metabolism
- ATP + CoA + H+ + oxalate(2-) <-> AMP + oxalyl-CoA + Diphosphate in the cytosol. Oxalate:CoA ligase (AMP-forming) (EC 6.2.1.8), encoded by WP_002515055.1 or HMPREF9574_RS07370.

Vitamin A metabolism
- NAD+ + All-trans-Retinol <-> H+ + NADH + All-trans-Retinal in the cytosol. Retinol Dehydrogenase (All-Trans) (EC 1.1.1.1, 1.1.1.105), encoded by HMPREF9574_RS03280 or WP_002520445.1 or HMPREF9574_RS06760 or HMPREF9574_RS00490 or WP_002520084.1 or HMPREF9574_RS05050.
- All-trans-Retinol <-> 11-cis-retinol in the cytosol. Retinol Isomerase (11-Cis) (EC 5.2.1.7), encoded by WP_002515576.1.

Carbon fixation in photosynthetic organisms
- H2O + Sedoheptulose 1,7-bisphosphate -> phosphate + Sedoheptulose 7-phosphate in the cytosol. Sedoheptulose 1,7-bisphosphate 1-phosphohydrolase, encoded by WP_002520563.1.

Taurine and hypotaurine metabolism
- L-arginine + Taurine <-> Ornithine + Taurocyamine in the cytosol. L-arginine:taurine amidinotransferase, encoded by HMPREF9574_RS07200 or WP_002520051.1.

ROS detoxification
- Hydrogen peroxide + Reduced thioredoxin -> 2 H2O + Oxidized thioredoxin in the cytosol. hydrogen peroxide reductase (thioredoxin) (EC 1.11.1.7), encoded by WP_002517223.1 or HMPREF9574_RS00195 or WP_002519273.1 or HMPREF9574_RS07035.
- 2 Hydrogen peroxide -> 2 H2O + O2 in the cytosol. Hydrogen-Peroxide:Hydrogen-Peroxide Oxidoreductase Ec:1.11.1.6, encoded by (WP_002519857.1 or HMPREF9574_RS00860) or (WP_002519857.1 or HMPREF9574_RS00860).

CoA catabolism
- N-[(R)-pantothenoyl]-L-cysteinate + ATP <-> N-((R)-4-Phosphopantothenoyl)-L-cysteine + ADP + H+ in the cytosol. ATP:Pantothenate 4-Phosphotransferase (EC 2.7.1.33), encoded by HMPREF9574_RS09300.

Bile acid synthesis
- NAD+ + 5beta-cholestane-3alpha,7alpha,26-triol <-> H+ + NADH + 3alpha,7alpha-dihydroxy-5beta-cholestan-26-al in the cytosol. Alcohol Dehydrogenase Bile Acid Biosynthesis, encoded by HMPREF9574_RS00490 or HMPREF9574_RS05050 or WP_002520084.1 or WP_002520445.1 or HMPREF9574_RS03280 or HMPREF9574_RS06760.